Streptococcus gordonii str. Challis substr. CH1 (cgj-tang/MAMBO_MCMC_run): Pyrimidine catabolism
Organism: Streptococcus gordonii str. Challis substr. CH1
4 reactions and 3 genes.
The model file names no subsystems; reactions are grouped by the subsystem or pathway that their identifiers have in BiGG, VMH, KEGG or MetaCyc, so a group may be only a fragment of its pathway.

1. dCTP aminohydrolase (dUMP-forming) (DCTPAH)
   dCTP + 2 H2O -> dUMP + Ammonium + Diphosphate  (cytosol)
   Genes: g.1638.peg.19

2. pyrimidine nucleoside phosphorylase cytosine (PYNP1r), EC 2.4.2.2
   cytosine + alpha-D-Ribose 1-phosphate <-> Cytidine + phosphate  (cytosol)
   Genes: g.1638.peg.676

3. 5,6-Dihydrouracil:NAD+ oxidoreductase Pyrimidine metabolism EC:1.3.1.1 (r0236)
   5,6-dihydrouracil + NAD+ -> H+ + NADH + uracil  (cytosol)
   Genes: g.1638.peg.96

4. 5,6-Dihydrothymine:NAD+ oxidoreductase Pyrimidine metabolism EC:1.3.1.1 (r0330)
   H+ + NADH + Thymine -> 5,6-dihydrothymine + NAD+  (cytosol)
   Genes: g.1638.peg.96